One subsystem of Dermacoccus_nishinomiyaensis (opencobra/cobratoolbox), a genome-scale metabolic model of Dermacoccus nishinomiyaensis: 7 reactions and 7 genes.

- L-arabinitol + Nicotinamide adenine dinucleotide phosphate ⇌ L-arabinose + proton + Nicotinamide adenine dinucleotide phosphate - reduced in the cytosol. L-arabinitol:NADP oxidoreductase, encoded by g.244937.CDS.2227.
- L-arabinose ⇌ L-Ribulose in the cytosol. L-arabinose isomerase (EC 5.3.1.4, 5.3.1.5), encoded by g.244937.CDS.2418.
- L-Ribulose 5-phosphate ⇌ L-Xylulose 5-phosphate in the cytosol. L-ribulose-5-phosphate 3-epimerase, encoded by g.244937.CDS.1301 or g.244937.CDS.301.
- D-ribulose → D-Arabinose in the cytosol. Ribulose isomerase, irreversible, encoded by unknown gene.
- L-Xylulose 1-phosphate → Dihydroxyacetone phosphate + glycolaldehyde in the cytosol. Rhamnulose-1-phosphate aldolase (xylulose-1-phosphate), encoded by g.244937.CDS.2276.
- Water + 2 Nicotinamide adenine dinucleotide + UDPglucose ⇌ 3 proton + 2 Nicotinamide adenine dinucleotide - reduced + UDP-D-glucuronate in the cytosol. UDPglucoseNAD+ oxidoreductase, encoded by g.244937.CDS.2070.
- aldehydo-D-xylose ⇌ D-xylulose in the cytosol. xylose isomerase (EC 5.3.1.5), encoded by g.244937.CDS.996.

Genes: g.244937.CDS.2227, g.244937.CDS.2418, g.244937.CDS.1301, g.244937.CDS.301, g.244937.CDS.2276, g.244937.CDS.2070, g.244937.CDS.996

Subsystem: Pentose and glucuronate interconversions